Glutathione metabolism - Enterococcus faecalis Symbioflor 1
KEGG pathway efs00480
Organism: Enterococcus faecalis Symbioflor 1 (Prokaryotes > Bacteria > Bacilli > Enterococcus)
Genes are placed on KEGG's reference pathway by orthology. The organism may not use every step.
Class: Metabolism > Metabolism of other amino acids

Glutathione biosynthesis, glutamate => glutathione (module M00118, partly present):
(1) L-Glutamate => gamma-L-Glutamyl-L-cysteine. ATP + L-Glutamate + L-Cysteine <=> ADP + Orthophosphate + gamma-L-Glutamyl-L-cysteine (R00894, EC 6.3.2.2). Catalysed by glutamate---cysteine ligase: gshF (EFS1_2520).
(2) gamma-L-Glutamyl-L-cysteine => Glutathione. ATP + gamma-L-Glutamyl-L-cysteine + Glycine <=> ADP + Orthophosphate + Glutathione (R00497, EC 6.3.2.3). Catalysed by glutamate---cysteine ligase / glutathione synthase: gshF.

Further reactions:
* NADPH + Glutathione disulfide => NADP+ + Glutathione. 2 Glutathione + NADP+ <=> Glutathione disulfide + NADPH + H+ (R00115, EC 1.8.1.7). Catalysed by glutathione reductase (NADPH): gor (EFS1_2676).
* NADP+ => NADPH. 6-Phospho-D-gluconate + NADP+ <=> D-Ribulose 5-phosphate + CO2 + NADPH + H+ (R01528, EC 1.1.1.44). Catalysed by 6-phosphogluconate dehydrogenase: gnd-1 (EFS1_0877), gnd-2 (EFS1_2570).
* NADP+ => NADPH. beta-D-Glucose 6-phosphate + NADP+ <=> D-Glucono-1,5-lactone 6-phosphate + NADPH + H+ (R02736, EC 1.1.1.363, 1.1.1.49). Catalysed by glucose-6-phosphate 1-dehydrogenase: zwf (EFS1_0831).
